# D-Amino acid metabolism - Acidipropionibacterium acidipropionici CGMCC 1.2230
KEGG pathway aaci00470
Organism: Acidipropionibacterium acidipropionici CGMCC 1.2230 (Prokaryotes > Bacteria > Actinomycetota > Acidipropionibacterium)
Genes are placed on KEGG's reference pathway by orthology. The organism may not use every step.
Class: Metabolism > Metabolism of other amino acids

Reactions:
L-Alanine <=> D-Alanine (R00401, EC 5.1.1.1). Catalysed by alanine racemase: ASQ49_06645.
D-Alanine => D-Alanyl-D-alanine. ATP + 2 D-Alanine <=> ADP + Orthophosphate + D-Alanyl-D-alanine (R01150, EC 6.3.2.4). Catalysed by D-alanine-D-alanine ligase: ASQ49_05145, ASQ49_11650.
L-Aspartate <=> D-Aspartate (R00491, EC 5.1.1.13). Catalysed by aspartate racemase: ASQ49_10275, ASQ49_10335.
D-Glutamine => D-Glutamate. D-Glutamine + H2O <=> D-Glutamate + Ammonia (R01579, EC 3.5.1.2). Catalysed by phosphoribosylformylglycinamidine synthase subunit PurQ / glutaminase: ASQ49_08425.
D-Glutamate => UDP-N-acetylmuramoyl-L-alanyl-D-glutamate. ATP + UDP-N-acetylmuramoyl-L-alanine + D-Glutamate <=> ADP + Orthophosphate + UDP-N-acetylmuramoyl-L-alanyl-D-glutamate (R02783, EC 6.3.2.9). Catalysed by UDP-N-acetylmuramoylalanine--D-glutamate ligase: murD (ASQ49_14780).
L-Glutamate <=> D-Glutamate (R00260, EC 5.1.1.3). Catalysed by glutamate racemase: ASQ49_10070.
L-Proline <=> D-Proline (R01255, EC 5.1.1.4). Catalysed by proline racemase: ASQ49_09800.
D-Proline => 5-Aminopentanoate. 5-Aminopentanoate <=> D-Proline (R02825, EC 1.21.4.1). Catalysed by D-proline reductase (dithiol) PrdB: ASQ49_09810.
LL-2,6-Diaminoheptanedioate <=> meso-2,6-Diaminoheptanedioate (R02735, EC 5.1.1.7). Catalysed by diaminopimelate epimerase: ASQ49_13540.
meso-2,6-Diaminoheptanedioate => L-Lysine. meso-2,6-Diaminoheptanedioate <=> L-Lysine + CO2 (R00451, EC 4.1.1.20). Catalysed by diaminopimelate decarboxylase: ASQ49_03120, ASQ49_12040.
